Glycerophospholipid metabolism in an organism or community that the file does not name
Subsystem of ModelinRefCondition_adocbl_c (bgoli/cbmpy-dev), a genome-scale metabolic model of an organism or community that the file does not name. It holds 24 reactions.
The model file names no subsystems; reactions are grouped by the subsystem or pathway that their identifiers have in BiGG, VMH, KEGG or MetaCyc, so a group may be only a fragment of its pathway.

1. glycerol-3-phosphate acyltransferase (C16_1) (G3PAT161), EC 2.3.1.15
   cis-hexadec-9-enoyl-[acyl-carrier protein] (n-C16_1) + Glycerol 3-phosphate → acyl carrier protein + 1-hexadec-9-enoyl-sn-glycerol 3-phosphate  (cytosol)

2. 1-hexadec-7-enoyl-sn-glycerol 3-phosphate O-acyltransferase (n-C16_1) (AGPAT161), EC 2.3.1.51
   cis-hexadec-9-enoyl-[acyl-carrier protein] (n-C16_1) + 1-hexadec-9-enoyl-sn-glycerol 3-phosphate → acyl carrier protein + 1,2-dihexadec-9-enoyl-sn-glycerol 3-phosphate  (cytosol)

3. Phosphatidate phosphatase (n-C16_1) (PAPA161)
   H2O + 1,2-dihexadec-9-enoyl-sn-glycerol 3-phosphate → Phosphate + 1,2-Diacyl-sn-glycerol (dihexadec-9-enoyl, n-C16_1)  (cytosol)

4. CDP-diacylglycerol synthetase (n-C16_1) (DASYN161), EC 2.7.7.41
   H+ + 1,2-dihexadec-9-enoyl-sn-glycerol 3-phosphate + CTP → Diphosphate + CDP-1,2-dihexadec-9-enoylglycerol  (cytosol)

5. Phosphatidylglycerol synthase (n-C16_1) (PGSA161), EC 2.7.8.5
   CDP-1,2-dihexadec-9-enoylglycerol + Glycerol 3-phosphate → H+ + CMP + Phosphatidylglycerophosphate (dihexadec-9-enoyl, n-C16_1)  (cytosol)

6. phosphatidylglycerol phosphate phosphatase (n-C16_1) (PGPP161), EC 3.1.3.27
   H2O + Phosphatidylglycerophosphate (dihexadec-9-enoyl, n-C16_1) → Phosphate + Phosphatidylglycerol (dihexadec-9-enoyl, n-C16_1)  (cytosol)

7. glycerol-3-phosphate acyltransferase (C16_0) (G3PAT160), EC 2.3.1.15
   Palmitoyl-ACP (n-C16_0ACP) + Glycerol 3-phosphate → acyl carrier protein + 1-hexadecanoyl-sn-glycerol 3-phosphate  (cytosol)

8. 1-hexadecanoyl-sn-glycerol 3-phosphate O-acyltransferase (n-C16_0) (AGPAT160), EC 2.3.1.51
   Palmitoyl-ACP (n-C16_0ACP) + 1-hexadecanoyl-sn-glycerol 3-phosphate → acyl carrier protein + 1,2-dihexadecanoyl-sn-glycerol 3-phosphate  (cytosol)

9. CDP-diacylglycerol synthetase (n-C16_0) (DASYN160), EC 2.7.7.41
   H+ + 1,2-dihexadecanoyl-sn-glycerol 3-phosphate + CTP → Diphosphate + CDP-1,2-dihexadecanoylglycerol  (cytosol)

10. Phosphatidylglycerol synthase (n-C16_0) (PGSA160), EC 2.7.8.5
   CDP-1,2-dihexadecanoylglycerol + Glycerol 3-phosphate → H+ + CMP + Phosphatidylglycerophosphate (dihexadecanoyl, n-C16_0)  (cytosol)

11. phosphatidylglycerol phosphate phosphatase (n-C16_0) (PGPP160), EC 3.1.3.27
   H2O + Phosphatidylglycerophosphate (dihexadecanoyl, n-C16_0) → Phosphate + Phosphatidylglycerol (dihexadecanoyl, n-C16_0)  (cytosol)

12. Phosphatidate phosphatase (n-C16_0) (PAPA160), EC 3.1.3.4
   H2O + 1,2-dihexadecanoyl-sn-glycerol 3-phosphate → Phosphate + 1,2-Diacyl-sn-glycerol (dihexadecanoyl, n-C16_0)  (cytosol)

13. glycerol-3-phosphate acyltransferase (C18_1) (G3PAT181), EC 2.3.1.15
   cis-octadec-11-enoyl-[acyl-carrier protein] (n-C18_1) + Glycerol 3-phosphate → acyl carrier protein + 1-octadec-11-enoyl-sn-glycerol 3-phosphate  (cytosol)

14. 1-octadec-7-enoyl-sn-glycerol 3-phosphate O-acyltransferase (n-C18_1) (AGPAT181), EC 2.3.1.51
   1-octadec-11-enoyl-sn-glycerol 3-phosphate + cis-octadec-11-enoyl-[acyl-carrier protein] (n-C18_1) → acyl carrier protein + 1,2-dioctadec-11-enoyl-sn-glycerol 3-phosphate  (cytosol)

15. CDP-diacylglycerol synthetase (n-C18_1) (DASYN181), EC 2.7.7.41
   H+ + 1,2-dioctadec-11-enoyl-sn-glycerol 3-phosphate + CTP → Diphosphate + CDP-1,2-dioctadec-11-enoylglycerol  (cytosol)

16. Phosphatidylglycerol synthase (n-C18_1) (PGSA181), EC 2.7.8.5
   CDP-1,2-dioctadec-11-enoylglycerol + Glycerol 3-phosphate → H+ + CMP + Phosphatidylglycerophosphate (dioctadec-11-enoyl, n-C18_1)  (cytosol)

17. phosphatidylglycerol phosphate phosphatase (n-C18_1) (PGPP181), EC 3.1.3.27
   H2O + Phosphatidylglycerophosphate (dioctadec-11-enoyl, n-C18_1) → Phosphate + Phosphatidylglycerol (dioctadec-enoyl, n-C18_1)  (cytosol)

18. Phosphatidate phosphatase (n-C18_1) (PAPA181)
   H2O + 1,2-dioctadec-11-enoyl-sn-glycerol 3-phosphate → Phosphate + 1,2-Diacyl-sn-glycerol (dioctadec-11-enoyl, n-C18_1)  (cytosol)

19. glycerol-3-phosphate acyltransferase (C18_0) (G3PAT180), EC 2.3.1.15
   Octadecanoyl-ACP (n-C18_0ACP) + Glycerol 3-phosphate → acyl carrier protein + 1-octadecanoyl-sn-glycerol 3-phosphate  (cytosol)

20. 1-octadecanoyl-sn-glycerol 3-phosphate O-acyltransferase (n-C18_0) (AGPAT180), EC 2.3.1.51
   1-octadecanoyl-sn-glycerol 3-phosphate + Octadecanoyl-ACP (n-C18_0ACP) → acyl carrier protein + 1,2-dioctadecanoyl-sn-glycerol 3-phosphate  (cytosol)

21. Phosphatidate phosphatase (n-C18_0) (PAPA180)
   H2O + 1,2-dioctadecanoyl-sn-glycerol 3-phosphate → Phosphate + 1,2-Diacyl-sn-glycerol (dioctadecanoyl, n-C18_0)  (cytosol)

22. CDP-diacylglycerol synthetase (n-C18_0) (DASYN180), EC 2.7.7.41
   H+ + 1,2-dioctadecanoyl-sn-glycerol 3-phosphate + CTP → Diphosphate + CDP-1,2-dioctadecanoylglycerol  (cytosol)

23. Phosphatidylglycerol synthase (n-C18_0) (PGSA180), EC 2.7.8.5
   CDP-1,2-dioctadecanoylglycerol + Glycerol 3-phosphate → H+ + CMP + Phosphatidylglycerophosphate (dioctadecanoyl, n-C18_0)  (cytosol)

24. phosphatidylglycerol phosphate phosphatase (n-C18_0) (PGPP180), EC 3.1.3.27
   H2O + Phosphatidylglycerophosphate (dioctadecanoyl, n-C18_0) → Phosphate + Phosphatidylglycerol (dioctadecanoyl, n-C18_0)  (cytosol)